Galactose metabolism in Escherichia coli DEC5C
Subsystem of AGORA2 Escherichia coli DEC5C, a genome-scale metabolic model of Escherichia coli DEC5C, version 2.01. It holds 15 reactions and 19 genes.

reaction | equation | compartment | EC | gene rule | PMID
2-dehydro-3-deoxy-6-phosphogalactonate aldolase | 2-Dehydro-3-deoxy-D-galactonate 6-phosphate ⇌ Glyceraldehyde 3-phosphate + Pyruvate | cytosol | 4.1.2.21 | BC01_RS19350 | -
Tagatose-bisphosphate aldolase | D-Tagatose 1,6-biphosphate ⇌ Dihydroxyacetone phosphate + Glyceraldehyde 3-phosphate | cytosol | 4.1.2.40 | BC01_RS19740 | -
galactose-6-phosphate isomerase | 6-Phospho-D-galactose ⇌ D-Tagatose 6-phosphate | cytosol | 5.3.1.26 | BC01_RS00775 or WP_000151715.1 | -
Galactitol-1-phosphate dehydrogenase | Galactitol 1-phosphate + NAD+ ⇌ H+ + NADH + D-Tagatose 6-phosphate | cytosol | 1.1.1.251 | (WP_000844213.1 or BC01_RS13595) or (WP_000844213.1 or BC01_RS13595) | -
galactitol-1-phosphate:NAD+ oxidoreductase | Galactitol 1-phosphate + NAD+ ⇌ L-Tagatose 6-phosphate + NADH | cytosol | - | WP_000844213.1 or BC01_RS13595 | -
3-Ketolactose galactohydrolase | 3-Ketolactose + H2O ⇌ 3-Keto-beta-D-galactose + beta D-glucose | cytosol | - | BC01_RS02685 | -
b-galactosidase | H2O + Lactose → D-Galactose + D-glucose | cytosol | 3.2.1.23 | BC01_RS02685 or BC01_RS02685 | -
D-Galactose:NAD+ 1-oxidoreductase | D-Galactose + H+ + NADH ⇌ galactitol + NAD+ | cytosol | - | WP_001186359.1 | -
D-Galactose:NADP+ 1-Oxidoreductase | D-Galactose + H+ + NADPH ⇌ galactitol + NADP+ | cytosol | 1.1.1.21 | WP_001186359.1 | -
Galactokinase | ATP + D-Galactose → ADP + D-galactopyranose 1-phosphate + H+ | cytosol | 2.7.1.6 | WP_000053415.1 or BC01_RS05405 | -
Galactose-1-Phosphate Uridylyltransferase | D-galactopyranose 1-phosphate + H+ + UTP ⇌ Diphosphate + UDP-D-galactose(2-) | cytosol | 2.7.7.10, 2.7.7.64 | BC01_RS05410 or WP_000191541.1 | -
UDPglucose 4-Epimerase | UDPglucose ⇌ UDP-D-galactose(2-) | cytosol | 5.1.3.2 | BC01_RS13220 or BC01_RS05415 or WP_001265443.1 | -
UDPglucose-Hexose-1-Phosphate Uridylyltransferase | D-galactopyranose 1-phosphate + UDPglucose ⇌ D-Glucose 1-phosphate + UDP-D-galactose(2-) | cytosol | 2.7.7.12 | - | -
UTP-Glucose-1-Phosphate Uridylyltransferase | D-Glucose 1-phosphate + H+ + UTP ⇌ Diphosphate + UDPglucose | cytosol | 2.7.7.9 | BC01_RS13215 or BC01_RS08530 or WP_000718995.1 | -
1,4-Lactone hydroxyacylhydrolase | 1,4-Lactone + H2O ⇌ 4-Hydroxyacid + H+ | cytosol | - | WP_000635545.1 | -

Genes: BC01_RS19350, WP_001186359.1, BC01_RS00775, WP_000151715.1, WP_000053415.1, BC01_RS05405, BC01_RS05410, WP_000191541.1, BC01_RS13215, BC01_RS08530, WP_000718995.1, WP_000844213.1, BC01_RS13595, BC01_RS02685, WP_000635545.1, BC01_RS19740, BC01_RS13220, BC01_RS05415, WP_001265443.1